One subsystem of AGORA2 Staphylococcus aureus M1167, a genome-scale metabolic model of Staphylococcus aureus M1167, version 2.01: 9 reactions and 14 genes.

1. Acetyl Coenzyme A C-Acetyltransferase, EC 2.3.1.9
   2 Acetyl-CoA ⇌ Acetoacetyl-CoA + CoA  (cytosol)
   Genes: (U5W_RS05555 or U5W_RS04955 or U5W_RS06580) or (U5W_RS05555 or U5W_RS06580)
   Rhea 21039; KEGG R00238; MetaNetX MNXR95194

2. anthranilate synthase, EC 4.1.3.27
   chorismate + L-glutamine → anthranilate + L-glutamate + H+ + Pyruvate  (cytosol)
   Genes: 1158471.3.1240_1.peg or 1158471.3.1241_2.peg
   MetaNetX MNXR32743

3. anthranilate phosphoribosyltransferase, EC 2.4.2.18
   anthranilate + 5-Phospho-alpha-D-ribose 1-diphosphate → Diphosphate + N-(5-Phospho-D-ribosyl)anthranilate  (cytosol)
   Genes: 1158471.3.1242_5.peg
   MetaNetX MNXR68365

4. phosphoribosylanthranilate isomerase, EC 5.3.1.24
   N-(5-Phospho-D-ribosyl)anthranilate ⇌ 1-(2-Carboxyphenylamino)-1-deoxy-D-ribulose 5-phosphate  (cytosol)
   Genes: 1158471.3.1244_6.peg
   MetaNetX MNXR4422

5. indole-3-glycerol-phosphate synthase, EC 4.1.1.48
   1-(2-Carboxyphenylamino)-1-deoxy-D-ribulose 5-phosphate + H+ → C-(3-Indolyl)-glycerol 3-phosphate + CO2 + H2O  (cytosol)
   Genes: 1158471.3.1243_9.peg
   MetaNetX MNXR3091

6. tryptophan synthase (indoleglycerol phosphate), EC 4.2.1.20
   C-(3-Indolyl)-glycerol 3-phosphate + L-serine → Glyceraldehyde 3-phosphate + H2O + L-tryptophan  (cytosol)
   Genes: 1158471.3.1245_11.peg or 1158471.3.1246_10.peg
   MetaNetX MNXR7565

7. (1S,2R)-1-C-(indol-3-yl)glycerol 3-phosphate, EC 4.2.1.20
   C-(3-Indolyl)-glycerol 3-phosphate ⇌ Glyceraldehyde 3-phosphate + Indole  (cytosol)
   Genes: U5W_RS10295 and U5W_RS10290
   MetaNetX MNXR9546

8. tryptophan synthase (indole), EC 4.2.1.122, 4.2.1.20
   Indole + L-serine → H2O + L-tryptophan  (cytosol)
   Genes: U5W_RS10295 and U5W_RS10290

9. anthranilate synthase 2, EC 4.1.3.27
   chorismate + Ammonium → anthranilate + H2O + H+ + Pyruvate  (cytosol)
   Genes: U5W_RS10265 and U5W_RS10270
   MetaNetX MNXR81688

Genes: U5W_RS05555, U5W_RS04955, U5W_RS06580, 1158471.3.1242_5.peg, 1158471.3.1240_1.peg, 1158471.3.1241_2.peg, U5W_RS10265, U5W_RS10270, 1158471.3.1243_9.peg, 1158471.3.1244_6.peg, 1158471.3.1245_11.peg, 1158471.3.1246_10.peg, U5W_RS10295, U5W_RS10290

Subsystem: Tryptophan metabolism